One subsystem of M_xanthus_model_V5_2 (BondonMickael/M_xanthus-E_coli-Predation), a genome-scale metabolic model of an organism or community that the file does not name: 5 reactions and 9 genes.
The model file names no subsystems; reactions are grouped by the subsystem or pathway that their identifiers have in BiGG, VMH, KEGG or MetaCyc, so a group may be only a fragment of its pathway.

- 5-Oxopentanoate + H2O + NAD -> Glutarate + 2 H+ + NADH in the cytosol. glutarate-semialdehyde:NAD+ oxidoreductase (EC 1.2.1.20), encoded by MXAN_2841 and MXAN_2844 and MXAN_2326.
- L-Lysine <-> L-beta-Lysine in the cytosol. L-Lysine 2,3-aminomutase (EC 5.4.3.2), encoded by MXAN_4699 and MXAN_4698.
- L-beta-Lysine <-> (3S,5S)-3,5-Diaminocaproate in the cytosol. (3S)-3,6-Diaminohexanoate 5,6-aminomutase (EC 5.4.3.3), encoded by MXAN_4388 and MXAN_4386.
- Acetoacetate + Butyryl-CoA <-> Acetoacetyl-CoA + Butyrate in the cytosol. Butanoyl-CoA:acetoacetate CoA-transferase (EC 2.8.3.9), encoded by MXAN_3790.
- H2O + NAD + Saccharopine <-> 2-Aminoadipate 6-semialdehyde + L-Glutamate + H+ + NADH in the cytosol. N6-(L-1,3-Dicarboxypropyl)-L-lysine:NAD+ oxidoreductase (EC 1.5.1.9), encoded by MXAN_0831.

Genes: MXAN_2841, MXAN_2844, MXAN_2326, MXAN_4699, MXAN_4698, MXAN_3790, MXAN_4388, MXAN_4386, MXAN_0831

Subsystem: Lysine degradation